One subsystem of new_model_v2 (LewisLabUCSD/celegans_reconciliation), a genome-scale metabolic model of an organism or community that the file does not name: 5 reactions and 3 genes.

- 5-amino-1-(5-phospho-D-ribosyl)imidazole-4-carboxylate + L-aspartate + ATP => (S)-2-[5-Amino-1-(5-phospho-D-ribosyl)imidazole-4-carboxamido]succinate + Phosphate + 2 proton + ADP in the cytosol. Phosphoribosylaminoimidazole-succinocarboxamide synthetase (EC 6.3.2.6), encoded by B0286.3. proteins: B0286.3
- (S)-2-[5-Amino-1-(5-phospho-D-ribosyl)imidazole-4-carboxamido]succinate <=> 5-Amino-1-(5-Phospho-D-ribosyl)imidazole-4-carboxamide + Fumarate in the cytosol. Adenylosuccinate lyase (EC 4.3.2.2), encoded by R06C7.5. proteins: MONOMER909-4405
- 10-Formyltetrahydrofolate + 5-Amino-1-(5-Phospho-D-ribosyl)imidazole-4-carboxamide <=> 5,6,7,8-Tetrahydrofolate + 5-Formamido-1-(5-phospho-D-ribosyl)imidazole-4-carboxamide in the cytosol. Phosphoribosylaminoimidazolecarboxamide formyltransferase (EC 2.1.2.3), encoded by C55F2.1. proteins: MONOMER909-2158
- H2O + IMP <=> 5-Formamido-1-(5-phospho-D-ribosyl)imidazole-4-carboxamide in the cytosol. IMP cyclohydrolase (EC 3.5.4.10), encoded by C55F2.1. proteins: MONOMER909-2158
- 5-amino-1-(5-phospho-D-ribosyl)imidazole-4-carboxylate + 2 proton <=> 5-amino-1-(5-phospho-D-ribosyl)imidazole + CO2 in the cytosol. Phosphoribosylaminoimidazole carboxylase (EC 4.1.1.21), encoded by B0286.3. proteins: B0286.3

Genes: R06C7.5, B0286.3, C55F2.1

Subsystem: purine metabolism, inosine-5'-phosphate biosynthesis II